Stanieria-Cyanosphaera (paromita98/RECONSTRUCTION-OF-GENOME-SCALE-METABOLIC-MODEL): phosphinothricin tripeptide biosynthesis
Organism: Stanieria cyanosphaera
5 reactions and 1 gene.

1. Phosphoenolpyruvate 2,3-phosphonomutase, EC 5.4.2.9
   Phosphoenolpyruvate <-> 3-Phosphonopyruvate  (cytosol)
   KEGG R00661; MetaNetX MNXR106631

2. 3-phosphonopyruvate carboxy-lyase, EC 4.1.1.82
   2 H+ + 3-Phosphonopyruvate -> CO2 + Phosphonoacetaldehyde  (cytosol)
   KEGG R04053; MetaNetX MNXR108622

3. 1-Carboxyvinyl carboxyphosphonate phosphorylmutase (decarboxylating), EC 2.7.8.23
   H+ + Carboxyphosphonoenolpyruvate <-> CO2 + (Hydroxyphosphinyl)pyruvate  (cytosol)
   Genes: NC_019748_1_1158599_1159453
   KEGG R05165; MetaNetX MNXR109366

4. carboxyphosphonopyruvate carboxy-lyase, EC 2.7.8.23
   Carboxyphosphonopyruvate <-> 2 H+ + CO2 + (Hydroxyphosphinyl)pyruvate  (cytosol)
   Genes: NC_019748_1_1158599_1159453
   KEGG R08869; MetaNetX MNXR112361

5. 1-carboxyvinyl carboxyphosphonate phosphorylmutase, EC 2.7.8.23
   3 H+ + Carboxyphosphonoenolpyruvate <-> Carboxyphosphonopyruvate  (cytosol)
   Genes: NC_019748_1_1158599_1159453
   KEGG R08868; MetaNetX MNXR112360